BiGGr 562_13557: Arginine and proline metabolism
Organism: Escherichia coli (genome 562.13557)
38 reactions and 39 genes.
The model file names no subsystems; reactions are grouped by the subsystem or pathway that their identifiers have in BiGG, VMH, KEGG or MetaCyc, so a group may be only a fragment of its pathway.

1. acetylornithine deacetylase, EC 3.5.1.14, 3.5.1.16
   N(2)-acetyl-L-ornithine + H2O -> acetate + L-ornithinium(1+)  (cytosol)
   Genes: CEFGEMMK_04869

2. ornithine carbamoyltransferase
   carbamoyl phosphate(2-) + L-ornithinium(1+) <-> L-citrulline + hydron + phosphate  (cytosol)
   Genes: CEFGEMMK_05196 or CEFGEMMK_05196

3. argininosuccinate synthase, EC 6.3.4.5
   L-aspartate(1-) + ATP(4-) + L-citrulline -> adenosine 5'-monophosphate(2-) + (N(omega)-L-arginino)succinate(1-) + hydron + diphosphate(3-)  (cytosol)
   Genes: CEFGEMMK_03952

4. argininosuccinate lyase, EC 4.3.2.1
   (N(omega)-L-arginino)succinate(1-) <-> L-argininium(1+) + fumarate(2-)  (cytosol)
   Genes: CEFGEMMK_04872

5. arginine decarboxylase, EC 4.1.1.19
   L-argininium(1+) + hydron -> agmatinium(2+) + CO2  (cytosol)
   Genes: CEFGEMMK_05061

6. agmatinase, EC 3.5.3.11
   agmatinium(2+) + H2O -> 1,4-butanediammonium + carbamimidic acid  (cytosol)
   Genes: CEFGEMMK_03726

7. Putrescine Transaminase, EC 2.6.1.29, 2.6.1.82
   2-oxoglutarate(2-) + 1,4-butanediammonium -> 4-ammoniobutanal + L-glutamate(1-)  (cytosol)
   Genes: CEFGEMMK_03853

8. Aminobutyraldehyde dehydrogenase, EC 1.2.1.-, 1.2.1.19, 1.2.1.3
   4-ammoniobutanal + H2O + NAD(1-) -> gamma-aminobutyric acid + 2 hydron + NADH(2-)  (cytosol)
   Genes: CEFGEMMK_01910

9. 4-aminobutyrate transaminase, EC 2.6.1.19
   gamma-aminobutyric acid + 2-oxoglutarate(2-) -> L-glutamate(1-) + 4-oxobutanoate  (cytosol)
   Genes: CEFGEMMK_03420 or CEFGEMMK_02009

10. acetylornithine transaminase, EC 2.6.1.11
   N(2)-acetyl-L-ornithine + 2-oxoglutarate(2-) <-> 2-acetamido-5-oxopentanoate + L-glutamate(1-)  (cytosol)
   Genes: CEFGEMMK_02308 or CEFGEMMK_04121 or CEFGEMMK_03420 or CEFGEMMK_02009

11. N-acetyl-g-glutamyl-phosphate reductase, EC 1.2.1.38
   2-acetamido-5-oxopentanoate + NADP(3-) + phosphate <-> N-acetyl-L-gamma-glutamyl phosphate(3-) + hydron + NADPH(4-)  (cytosol)
   Genes: CEFGEMMK_04870

12. glutamate-5-semialdehyde dehydrogenase, EC 1.2.1.41
   L-gamma-glutamyl phosphate(2-) + hydron + NADPH(4-) -> L-glutamic 5-semialdehyde zwitterion + NADP(3-) + phosphate  (cytosol)
   Genes: CEFGEMMK_00265

13. L-glutamate 5-semialdehyde dehydratase (spontaneous)
   L-glutamic 5-semialdehyde zwitterion -> (S)-1-pyrroline-5-carboxylate + H2O + hydron  (cytosol)
   Genes: none (spontaneous)

14. adenosylmethionine decarboxylase, EC 4.1.1.50
   (S)-S-adenosyl-L-methionine + hydron -> S-adenosylmethioninaminium + CO2  (cytosol)
   Genes: CEFGEMMK_00118

15. spermidine synthase, EC 2.5.1.16
   S-adenosylmethioninaminium + 1,4-butanediammonium -> 5'-S-methyl-5'-thioadenosine + hydron + spermidine(3+)  (cytosol)
   Genes: CEFGEMMK_00119

16. methylthioadenosine nucleosidase, EC 3.2.2.16, 3.2.2.9
   5'-S-methyl-5'-thioadenosine + H2O -> S-methyl-5-thio-D-ribofuranose + adenine  (cytosol)
   Genes: CEFGEMMK_00157

17. pyrroline-5-carboxylate reductase, EC 1.5.1.2
   (S)-1-pyrroline-5-carboxylate + 2 hydron + NADPH(4-) -> NADP(3-) + L-proline  (cytosol)
   Genes: CEFGEMMK_00418

18. succinate-semialdehyde dehydrogenase (NADP), EC 1.2.1.16, 1.2.1.79
   H2O + NADP(3-) + 4-oxobutanoate -> 2 hydron + NADPH(4-) + succinate(2-)  (cytosol)
   Genes: CEFGEMMK_01823 or CEFGEMMK_03419

19. Succinylarginine dihydrolase, EC 3.5.3.23
   2 H2O + 2 hydron + N(2)-(3-carboxylatopropionyl)-L-arginine(1-) -> CO2 + 2 ammonium + N(2)-succinyl-L-ornithinate(1-)  (cytosol)
   Genes: CEFGEMMK_02305

20. Succinylornithine transaminase, EC 2.6.1.81
   2-oxoglutarate(2-) + N(2)-succinyl-L-ornithinate(1-) -> L-glutamate(1-) + N-succinyl-L-glutamic 5-semialdehyde(2-)  (cytosol)
   Genes: CEFGEMMK_02308

21. glutamate 5-kinase, EC 2.7.2.11
   ATP(4-) + L-glutamate(1-) -> ADP(3-) + L-gamma-glutamyl phosphate(2-)  (cytosol)
   Genes: CEFGEMMK_00264

22. N-acetylglutamate synthase, EC 2.3.1.1
   acetyl-CoA(4-) + L-glutamate(1-) -> N-acetyl-L-glutamate(2-) + coenzyme A(4-) + hydron  (cytosol)
   Genes: CEFGEMMK_03583

23. acetylglutamate kinase, EC 2.7.2.8
   N-acetyl-L-glutamate(2-) + ATP(4-) -> N-acetyl-L-gamma-glutamyl phosphate(3-) + ADP(3-)  (cytosol)
   Genes: CEFGEMMK_04871

24. Ornithine Decarboxylase, EC 4.1.1.17
   hydron + L-ornithinium(1+) -> CO2 + 1,4-butanediammonium  (cytosol)
   Genes: CEFGEMMK_03753 or CEFGEMMK_00711

25. Succinylglutamic semialdehyde dehydrogenase, EC 1.2.1.71
   H2O + NAD(1-) + N-succinyl-L-glutamic 5-semialdehyde(2-) -> 2 hydron + NADH(2-) + N-(3-carboxylatopropanoyl)-L-glutamate(3-)  (cytosol)
   Genes: CEFGEMMK_02306

26. Succinylglutamate desuccinylase, EC 3.5.1.96
   H2O + N-(3-carboxylatopropanoyl)-L-glutamate(3-) -> L-glutamate(1-) + succinate(2-)  (cytosol)
   Genes: CEFGEMMK_02304

27. Proline dehydrogenase (q8)
   L-proline + ubiquinone-8 -> (S)-1-pyrroline-5-carboxylate + hydron + ubiquinol-8  (cytosol)
   Genes: CEFGEMMK_01197

28. 1-pyrroline-5-carboxylate dehydrogenase, EC 1.2.1.88, 1.5.1.12
   (S)-1-pyrroline-5-carboxylate + 2 H2O + NAD(1-) -> L-glutamate(1-) + hydron + NADH(2-)  (cytosol)
   Genes: CEFGEMMK_01197

29. Glutathionylspermidine synthetase, EC 6.3.1.8, 6.3.1.9
   ATP(4-) + glutathionate(1-) + spermidine(3+) -> ADP(3-) + glutathionylspermidinium(2+) + hydron + phosphate  (cytosol)
   Genes: CEFGEMMK_03774

30. Glutathionylspermidine amidase, EC 3.5.1.-, 3.5.1.78
   glutathionylspermidinium(2+) + H2O -> glutathionate(1-) + spermidine(3+)  (cytosol)
   Genes: CEFGEMMK_03774

31. Spermidine acetyltransferase, EC 2.3.1.57
   acetyl-CoA(4-) + spermidine(3+) -> N(1)-acetylspermidinium(2+) + coenzyme A(4-) + hydron  (cytosol)
   Genes: CEFGEMMK_02138

32. Spermidine acetyltransferase (N8), EC 2.3.1.57, 2.6.1.29
   acetyl-CoA(4-) + spermidine(3+) -> coenzyme A(4-) + hydron + N(8)-acetylspermidinium(2+)  (cytosol)
   Genes: CEFGEMMK_02138

33. aminopropylcadaverine synthase, EC 2.5.1, 2.5.1.16
   cadaverine(2+) + S-adenosylmethioninaminium -> 5'-S-methyl-5'-thioadenosine + hydron + aminopropylcadaverine(3+)  (cytosol)
   Genes: CEFGEMMK_00119

34. succinate-semialdehyde dehydrogenase (NAD), EC 1.2.1.16, 1.2.1.24
   H2O + NAD(1-) + 4-oxobutanoate -> 2 hydron + NADH(2-) + succinate(2-)  (cytosol)
   Genes: CEFGEMMK_01823

35. Arginine succinyltransferase, EC 2.3.1.109
   L-argininium(1+) + succinyl-CoA(5-) -> coenzyme A(4-) + hydron + N(2)-(3-carboxylatopropionyl)-L-arginine(1-)  (cytosol)
   Genes: CEFGEMMK_02307

36. carbamoyl-phosphate synthase (glutamine-hydrolysing), EC 6.3.5.5
   2 ATP(4-) + L-glutamine + H2O + hydrogencarbonate -> 2 ADP(3-) + carbamoyl phosphate(2-) + L-glutamate(1-) + 2 hydron + phosphate  (cytosol)
   Genes: CEFGEMMK_00031 and CEFGEMMK_00032

37. arginine decarboxylase, EC 4.1.1.19
   L-argininium(1+) + hydron -> agmatinium(2+) + CO2  (periplasm)
   Genes: CEFGEMMK_03728

38. aminopeptidase (pro-gly)
   H2O + L-prolinylglycine zwitterion -> glycine + L-proline  (cytosol)
   Genes: CEFGEMMK_03285 or CEFGEMMK_01050 or CEFGEMMK_05202 or CEFGEMMK_00259

Genes: CEFGEMMK_00265, CEFGEMMK_03853, CEFGEMMK_03420, CEFGEMMK_02009, CEFGEMMK_01823, CEFGEMMK_00118, CEFGEMMK_03726, CEFGEMMK_05061, CEFGEMMK_03952, CEFGEMMK_04870, CEFGEMMK_00119, CEFGEMMK_04869, CEFGEMMK_02307, CEFGEMMK_02304, CEFGEMMK_03774, CEFGEMMK_01197, CEFGEMMK_02138, CEFGEMMK_00418, CEFGEMMK_05196, CEFGEMMK_02308, CEFGEMMK_02306, CEFGEMMK_04121, CEFGEMMK_04872, CEFGEMMK_00031, CEFGEMMK_00032, CEFGEMMK_00264, CEFGEMMK_03419, CEFGEMMK_03728, CEFGEMMK_04871, CEFGEMMK_02305, CEFGEMMK_01910, CEFGEMMK_00157, CEFGEMMK_03583, CEFGEMMK_03753, CEFGEMMK_00711, CEFGEMMK_03285, CEFGEMMK_01050, CEFGEMMK_05202, CEFGEMMK_00259